Path2Models BMID000000140891: Histidine metabolism
Organism: Akkermansia muciniphila (strain ATCC BAA-835)
10 reactions and 17 genes.
The model assigns no subsystems; reactions are grouped by the KEGG pathway of their KEGG reaction, so a group may be only a fragment of its pathway. Arrows are two-way because the pipeline did not curate directions.

reaction | equation | compartment | EC | gene rule | PMID
1-(5-phospho-D-ribosyl)-ATP:diphosphate phospho-alpha-D-ribosyl-transferase | ATP + 5-phosphoribosyl diphosphate ⇌ diphosphate(3-) + 1-(5-phospho-D-ribosyl)-ATP | intracellular | 2.4.2.17 | Amuc_1107 or MetaCyc_GHZ7_1141_MONOMER | -
Phosphoribosyl-ATP pyrophosphohydrolase | H(+) + diphosphate(3-) + 1-(5-phosphoribosyl)-5'-AMP ⇌ 1-(5-phospho-D-ribosyl)-ATP + H2O | intracellular | 3.6.1.31 | MetaCyc_GHZ7_633_MONOMER | -
5-Amino-2-oxopentanoate:2-oxoglutarate aminotransferase | 3-(imidazol-4-yl)-2-oxopropyl phosphate(2-) + L-glutamate ⇌ L-histidinol phosphate(1-) + 2-oxoglutarate | intracellular | 2.6.1.9 | Amuc_2138 or MetaCyc_GHZ7_2199_MONOMER | -
L-Histidinol-phosphate phosphohydrolase | L-histidinol(1+) + phosphate ⇌ L-histidinol phosphate(1-) + H2O | intracellular | 3.1.3.15 | Amuc_1427 or MetaCyc_GHZ7_1471_MONOMER | -
D-erythro-1-(Imidazol-4-yl)glycerol 3-phosphate hydro-lyase | 3-(imidazol-4-yl)-2-oxopropyl phosphate(2-) + H2O ⇌ D-erythro-1-(imidazol-4-yl)glycerol 3-phosphate(2-) | intracellular | 4.2.1.19 | Amuc_1474 or MetaCyc_GHZ7_1521_MONOMER | -
R04558 | H(+) + D-erythro-1-(imidazol-4-yl)glycerol 3-phosphate(2-) + 5-amino-1-(5-phospho-D-ribosyl)imidazole-4-carboxamide(2-) + L-glutamate ⇌ 5-[(5-phospho-1-deoxy-D-ribulos-1-ylimino)methylamino]-1-(5-phospho-D-ribosyl)imidazole-4-carboxamide + L-glutamine zwitterion | intracellular | 2.4.2.-, 4.1.3.- | Amuc_0804 or Amuc_1475 or MetaCyc_GHZ7_1522_MONOMER | -
N-(5'-Phospho-D-ribosylformimino)-5-amino-1- (5''-phospho-D-ribosyl)-4-imidazolecarboxamide ketol-isomerase | 1-(5-phospho-D-ribosyl)-5-[(5-phospho-D-ribosylamino)methylideneamino]imidazole-4-carboxamide(4-) ⇌ 5-[(5-phospho-1-deoxy-D-ribulos-1-ylimino)methylamino]-1-(5-phospho-D-ribosyl)imidazole-4-carboxamide | intracellular | 5.3.1.16 | Amuc_1457 or MetaCyc_GHZ7_1504_MONOMER | -
1-(5-phospho-D-ribosyl)-AMP 1,6-hydrolase | 1-(5-phospho-D-ribosyl)-5-[(5-phospho-D-ribosylamino)methylideneamino]imidazole-4-carboxamide(4-) ⇌ 1-(5-phosphoribosyl)-5'-AMP + H2O | intracellular | 3.5.4.19 | Amuc_0611 or MetaCyc_GHZ7_633_MONOMER | -
L-histidinal:NAD+ oxidoreductase | H2O + L-histidinal + NAD(+) ⇌ 2 H(+) + NADH(2-) + L-histidine zwitterion | intracellular | 1.1.1.23 | Amuc_1714 or MetaCyc_GHZ7_1768_MONOMER | -
L-Histidinol:NAD+ oxidoreductase | H(+) + NADH(2-) + L-histidinal ⇌ L-histidinol(1+) + NAD(+) | intracellular | 1.1.1.23 | Amuc_1714 or MetaCyc_GHZ7_1768_MONOMER | -

Genes: Amuc_1107, MetaCyc_GHZ7_1141_MONOMER, Amuc_1714, MetaCyc_GHZ7_1768_MONOMER, Amuc_1427, MetaCyc_GHZ7_1471_MONOMER, Amuc_2138, MetaCyc_GHZ7_2199_MONOMER, Amuc_1474, MetaCyc_GHZ7_1521_MONOMER, Amuc_1457, MetaCyc_GHZ7_1504_MONOMER, Amuc_0611, MetaCyc_GHZ7_633_MONOMER, Amuc_0804, Amuc_1475, MetaCyc_GHZ7_1522_MONOMER